Path2Models BMID000000141018: Lipoic acid metabolism
Organism: Bifidobacterium longum subsp. longum KACC 91563
2 reactions and 1 gene.
The model assigns no subsystems; reactions are grouped by the KEGG pathway of their KEGG reaction, so a group may be only a fragment of its pathway. Arrows are two-way because the pipeline did not curate directions.

1. R07771, EC 2.7.7.63
   AMP + a [lipoyl-carrier protein] N6-lipoyl-L-lysine <=> lipoyl-AMP(1-) + apoprotein  (intracellular)
   Genes: BLNIAS_02212
   KEGG R07771

2. ATP:lipoate adenylyltransferase, EC 2.7.7.63
   H(+) + lipoate + ATP <=> diphosphate(3-) + lipoyl-AMP(1-)  (intracellular)
   Genes: BLNIAS_02212
   KEGG R07770